Glycerophospholipid metabolism in Lactobacillus jensenii
Subsystem of Lactobacillus jensenii 115-3-CHN (Tjmoutinho/Lactobacillus), a genome-scale metabolic model of Lactobacillus jensenii. It holds 8 reactions and 6 genes.
The model file names no subsystems; reactions are grouped by the subsystem or pathway that their identifiers have in BiGG, VMH, KEGG or MetaCyc, so a group may be only a fragment of its pathway.

reaction | equation | compartment | EC | gene rule | PMID
sn-Glycero-3-phosphocholine glycerophosphohydrolase | H2O + Glycerophosphocholine → H+ + Glycerol-3-phosphate + Choline | cytosol | 3.1.4.2, 3.1.4.46 | 575605_._3_._peg_._1281 | -
sn-Glycerol-3-phosphate:NADP+ 2-oxidoreductase | NADP + Glycerol-3-phosphate ⇌ NADPH + H+ + Glycerone-phosphate | cytosol | 1.1.1.94 | 575605_._3_._peg_._452 or 575605_._3_._peg_._452 | -
sn-Glycerol-3-phosphate:NAD+ 2-oxidoreductase | NAD + Glycerol-3-phosphate ⇌ NADH + H+ + Glycerone-phosphate | cytosol | 1.1.1.8, 1.1.1.94 | 575605_._3_._peg_._452 or 575605_._3_._peg_._452 | -
sn-Glycero-3-phosphoethanolamine glycerophosphohydrolase | H2O + Glycerophosphoethanolamine ⇌ H+ + Glycerol-3-phosphate + Aminoethanol | cytosol | 3.1.4.2, 3.1.4.46 | 575605_._3_._peg_._1281 | -
CTP:sn-glycerol-3-phosphate cytidylyltransferase | CTP + Glycerol-3-phosphate ⇌ PPi + CDPglycerol | cytosol | 2.7.7.39 | 575605_._3_._peg_._1213 | -
ethanolamine ammonia-lyase (acetaldehyde-forming) | Aminoethanol ⇌ NH3 + Acetaldehyde | cytosol | 4.3.1.7 | 575605_._3_._peg_._1184 | -
ATP:choline phosphotransferase | ATP + Choline ⇌ ADP + H+ + Phosphocholine | cytosol | 2.7.1.32 | 575605_._3_._peg_._149 | -
CTP:ethanolamine-phosphate cytidylyltransferase | CTP + Phosphoethanolamine ⇌ PPi + CDPethanolamine | cytosol | 2.7.7.14 | 575605_._3_._peg_._562 | -

Genes: 575605_._3_._peg_._1184, 575605_._3_._peg_._452, 575605_._3_._peg_._1281, 575605_._3_._peg_._562, 575605_._3_._peg_._149, 575605_._3_._peg_._1213